One subsystem of KBase model GCF_000010525.1, a genome-scale metabolic model of Azorhizobium caulinodans ORS 571: 12 reactions and 6 genes.
The model file names no subsystems; reactions are grouped by the subsystem or pathway that their identifiers have in BiGG, VMH, KEGG or MetaCyc, so a group may be only a fragment of its pathway.

1. dimethyallyl diphosphate:NADP+ oxidoreductase, EC 1.17.1.2
   NADPH + H+ + 1-Hydroxy-2-methyl-2-butenyl 4-diphosphate => H2O + NADP + DMAPP  (cytosol)
   Genes: AZC_RS07560
   KEGG R07219

2. Dimethylallyl-diphosphate:isopentenyl-diphosphate, EC 2.5.1.1
   Isopentenyldiphosphate + DMAPP => PPi + H+ + Geranyldiphosphate  (cytosol)
   Genes: AZC_RS22835
   KEGG R01658

3. Geranyl-diphosphate:isopentenyl-diphosphate geranyltrans-transferase, EC 2.5.1.10
   Isopentenyldiphosphate + Geranyldiphosphate => PPi + H+ + Farnesyldiphosphate  (cytosol)
   Genes: AZC_RS22835
   KEGG R02003

4. Undecaprenyl diphosphate synthase, EC 2.5.1.31
   8 Isopentenyldiphosphate + Farnesyldiphosphate <=> 8 PPi + 8 H+ + Bactoprenyl diphosphate  (cytosol)
   Genes: AZC_RS08805

5. (2E,6E)-farnesyl-diphosphate:isopentenyl-diphosphate farnesyltranstransferase (adding 3 isopentenyl units), EC 2.5.1.83
   3 Isopentenyldiphosphate + Farnesyldiphosphate => 3 PPi + 3 H+ + all-trans-Hexaprenyl diphosphate  (cytosol)
   KEGG R09245

6. 1-Deoxy-D-xylulose-5-phosphate isomeroreductase, EC 1.1.1.267
   NADP + 2-C-methyl-D-erythritol4-phosphate <=> NADPH + H+ + 1-deoxy-D-xylulose5-phosphate  (cytosol)
   Genes: AZC_RS08815
   KEGG R05688

7. 1-hydroxy-2-methyl-2-(E)-butenyl 4-diphosphate reductase (dmpp), EC 1.17.1.2
   NADH + H+ + 1-Hydroxy-2-methyl-2-butenyl 4-diphosphate => H2O + NAD + DMAPP  (cytosol)
   Genes: AZC_RS07560
   KEGG R08210

8. isopentenyl-diphosphate:NAD+ oxidoreductase, EC 1.17.1.2
   NADH + H+ + 1-Hydroxy-2-methyl-2-butenyl 4-diphosphate => H2O + NAD + Isopentenyldiphosphate  (cytosol)
   Genes: AZC_RS07560
   KEGG R08209

9. CTP: 2-C-Methyl-D-erythritol 4-phosphate cytidylyltransferase, EC 2.7.7.60
   CTP + 2-C-methyl-D-erythritol4-phosphate <=> PPi + 4--cytidine5-diphospho-2-C-methyl-D-erythritol  (cytosol)
   Genes: AZC_RS15935
   KEGG R05633

10. ATP:4-(Cytidine 5'-diphospho)-2-C-methyl-D-erythritol 2-phosphotransferase, EC 2.7.1.148
   ATP + 4--cytidine5-diphospho-2-C-methyl-D-erythritol <=> ADP + H+ + 2-phospho-4--cytidine5-diphospho-2-C-methyl-D-erythritol  (cytosol)
   Genes: AZC_RS04670
   KEGG R05634

11. 2-Phospho-4-(cytidine 5'-diphospho)-2-C-methyl-D-erythritol CMP-lyase (cyclizing), EC 4.6.1.12
   2-phospho-4--cytidine5-diphospho-2-C-methyl-D-erythritol <=> CMP + 2-C-methyl-D-erythritol2-4-cyclodiphosphate  (cytosol)
   Genes: AZC_RS15935
   KEGG R05637

12. isopentenyl-diphosphate:NAD(P)+ oxidoreductase, EC 1.17.1.2
   NADPH + H+ + 1-Hydroxy-2-methyl-2-butenyl 4-diphosphate => H2O + NADP + Isopentenyldiphosphate  (cytosol)
   Genes: AZC_RS07560
   KEGG R05884

Subsystem: Terpenoid backbone biosynthesis